Amino sugar and nucleotide sugar metabolism in Lactobacillus sp. UMNPBX11
Subsystem of Lactobacillus sp. UMNPBX11 (Tjmoutinho/Lactobacillus), a genome-scale metabolic model of Lactobacillus sp. UMNPBX11. It holds 12 reactions and 9 genes.
The model file names no subsystems; reactions are grouped by the subsystem or pathway that their identifiers have in BiGG, VMH, KEGG or MetaCyc, so a group may be only a fragment of its pathway.

1. CDP-3,6-dideoxy-D-glucose 2-epimerase (rxn02975_c), EC 5.1.3.10
   CDPparatose <-> CDPtyvelose  (cytosol)
   Genes: 2042036_._3_._peg_._1836

2. N-Acetyl-D-glucosamine-6-phosphate amidohydrolase (rxn01484_c), EC 3.5.1.25
   H2O + N-Acetyl-D-glucosamine 6-phosphate <-> Acetate + D-Glucosamine phosphate  (cytosol)
   Genes: 2042036_._3_._peg_._684

3. D-glucosamine-6-phosphate aminohydrolase (ketol isomerizing) (rxn00552_c), EC 3.5.99.6
   H2O + D-Glucosamine phosphate -> NH3 + D-fructose-6-phosphate  (cytosol)
   Genes: 2042036_._3_._peg_._1721

4. D-Glucosamine 1-phosphate 1,6-phosphomutase (rxn01485_c), EC 5.4.2.10
   D-Glucosamine1-phosphate <-> D-Glucosamine phosphate  (cytosol)
   Genes: 2042036_._3_._peg_._1064

5. UDP-N-acetylmuramate:NADP+ oxidoreductase (rxn02285_c), EC 1.1.1.158, 1.3.1.98
   NADP + UDP-MurNAc <-> NADPH + H+ + UDP-N-acetylglucosamine enolpyruvate  (cytosol)
   Genes: 2042036_._3_._peg_._1057

6. Phosphoenolpyruvate:UDP-N-acetyl-D-glucosamine 1-carboxyvinyl-transferase (rxn00461_c), EC 2.5.1.7
   UDP-N-acetylglucosamine + Phosphoenolpyruvate <-> Phosphate + UDP-N-acetylglucosamine enolpyruvate  (cytosol)
   Genes: 2042036_._3_._peg_._581

7. Acetyl-CoA:D-glucosamine-1-phosphate N-acetyltransferase (rxn03638_c), EC 2.3.1.157
   Acetyl-CoA + D-Glucosamine1-phosphate -> CoA + H+ + N-Acetyl-D-glucosamine1-phosphate  (cytosol)
   Genes: 2042036_._3_._peg_._591 and 2042036_._3_._peg_._591

8. UTP:N-acetyl-alpha-D-glucosamine-1-phosphate uridylyltransferase (rxn00293_c), EC 2.7.7.23
   UTP + N-Acetyl-D-glucosamine1-phosphate <-> PPi + UDP-N-acetylglucosamine  (cytosol)
   Genes: 2042036_._3_._peg_._591 and 2042036_._3_._peg_._591

9. UDP-N-acetyl-D-glucosamine 2-epimerase (rxn00292_c), EC 3.2.1.183, 5.1.3.14
   H2O + UDP-N-acetylglucosamine -> UDP + N-Acetyl-D-mannosamine  (cytosol)
   Genes: 2042036_._3_._peg_._1836

10. UDP-N-acetyl-D-glucosamine 4-epimerase (rxn00295_c), EC 5.1.3.2, 5.1.3.7
   UDP-N-acetylglucosamine <-> UDP-N-acetyl-D-galactosamine  (cytosol)
   Genes: 2042036_._3_._peg_._1585

11. UDP-N-acetyl-D-glucosamine 2-epimerase (rxn00297_c), EC 5.1.3.14
   UDP-N-acetylglucosamine <-> UDP-N-acetyl-D-mannosamine  (cytosol)
   Genes: 2042036_._3_._peg_._1836

12. ATP:D-galacturonate 1-phosphotransferase (rxn01455_c), EC 2.7.1.44
   ATP + D-Galacturonate <-> ADP + H+ + D-Galacturonate 1-phosphate  (cytosol)
   Genes: 2042036_._3_._peg_._1796

Genes: 2042036_._3_._peg_._1836, 2042036_._3_._peg_._1585, 2042036_._3_._peg_._684, 2042036_._3_._peg_._1721, 2042036_._3_._peg_._1057, 2042036_._3_._peg_._581, 2042036_._3_._peg_._591, 2042036_._3_._peg_._1796, 2042036_._3_._peg_._1064